KBase model GCF_000279145.1: Terpenoid backbone biosynthesis
Organism: Melioribacter roseus P3M-2
14 reactions and 9 genes.
The model file names no subsystems; reactions are grouped by the subsystem or pathway that their identifiers have in BiGG, VMH, KEGG or MetaCyc, so a group may be only a fragment of its pathway.

reaction | equation | compartment | EC | gene rule | PMID
dimethyallyl diphosphate:NADP+ oxidoreductase | NADPH + H+ + 1-Hydroxy-2-methyl-2-butenyl 4-diphosphate => H2O + NADP + DMAPP | cytosol | 1.17.1.2 | MROS_RS06210 | -
Isopentenyl-diphosphate delta3-delta2-isomerase | Isopentenyldiphosphate <=> DMAPP | cytosol | 5.3.3.2 | MROS_RS13265 | -
Dimethylallyl-diphosphate:isopentenyl-diphosphate | Isopentenyldiphosphate + DMAPP => PPi + H+ + Geranyldiphosphate | cytosol | 2.5.1.1 | MROS_RS13260 | -
Geranyl-diphosphate:isopentenyl-diphosphate geranyltrans-transferase | Isopentenyldiphosphate + Geranyldiphosphate => PPi + H+ + Farnesyldiphosphate | cytosol | 2.5.1.10 | MROS_RS13260 | -
trans,trans-Farnesyl-diphosphate:isopentenyl-diphosphate farnesyltranstransferase | Isopentenyldiphosphate + Farnesyldiphosphate => PPi + H+ + Geranylgeranyl diphosphate | cytosol | 2.5.1.29 | MROS_RS13260 | -
Undecaprenyl diphosphate synthase | 8 Isopentenyldiphosphate + Farnesyldiphosphate <=> 8 PPi + 8 H+ + Bactoprenyl diphosphate | cytosol | 2.5.1.31 | MROS_RS09725 | -
(2E,6E)-farnesyl-diphosphate:isopentenyl-diphosphate farnesyltranstransferase (adding 3 isopentenyl units) | 3 Isopentenyldiphosphate + Farnesyldiphosphate => 3 PPi + 3 H+ + all-trans-Hexaprenyl diphosphate | cytosol | 2.5.1.83 | - | -
1-Deoxy-D-xylulose-5-phosphate isomeroreductase | NADP + 2-C-methyl-D-erythritol4-phosphate <=> NADPH + H+ + 1-deoxy-D-xylulose5-phosphate | cytosol | 1.1.1.267 | MROS_RS03430 | -
1-hydroxy-2-methyl-2-(E)-butenyl 4-diphosphate reductase (dmpp) | NADH + H+ + 1-Hydroxy-2-methyl-2-butenyl 4-diphosphate => H2O + NAD + DMAPP | cytosol | 1.17.1.2 | MROS_RS06210 | -
isopentenyl-diphosphate:NAD+ oxidoreductase | NADH + H+ + 1-Hydroxy-2-methyl-2-butenyl 4-diphosphate => H2O + NAD + Isopentenyldiphosphate | cytosol | 1.17.1.2 | MROS_RS06210 | -
CTP: 2-C-Methyl-D-erythritol 4-phosphate cytidylyltransferase | CTP + 2-C-methyl-D-erythritol4-phosphate <=> PPi + 4--cytidine5-diphospho-2-C-methyl-D-erythritol | cytosol | 2.7.7.60 | MROS_RS09465 | -
ATP:4-(Cytidine 5'-diphospho)-2-C-methyl-D-erythritol 2-phosphotransferase | ATP + 4--cytidine5-diphospho-2-C-methyl-D-erythritol <=> ADP + H+ + 2-phospho-4--cytidine5-diphospho-2-C-methyl-D-erythritol | cytosol | 2.7.1.148 | MROS_RS15335 and MROS_RS12795 | -
2-Phospho-4-(cytidine 5'-diphospho)-2-C-methyl-D-erythritol CMP-lyase (cyclizing) | 2-phospho-4--cytidine5-diphospho-2-C-methyl-D-erythritol <=> CMP + 2-C-methyl-D-erythritol2-4-cyclodiphosphate | cytosol | 4.6.1.12 | MROS_RS09080 | -
isopentenyl-diphosphate:NAD(P)+ oxidoreductase | NADPH + H+ + 1-Hydroxy-2-methyl-2-butenyl 4-diphosphate => H2O + NADP + Isopentenyldiphosphate | cytosol | 1.17.1.2 | MROS_RS06210 | -

Genes: MROS_RS06210, MROS_RS13260, MROS_RS03430, MROS_RS13265, MROS_RS09080, MROS_RS15335, MROS_RS12795, MROS_RS09465, MROS_RS09725